AGORA2 Leuconostoc citreum LBAE C10: Pentose and glucuronate interconversions
Organism: Leuconostoc citreum LBAE C10
4 reactions and 6 genes.
Reactions are grouped by the subsystem they have in other AGORA2 strains.

1. L-arabinitol:NADP oxidoreductase, EC 1.1.1.21
   L-arabinitol + NADP+ <-> L-arabinose + H+ + NADPH  (cytoplasm)
   Genes: LEUCOC10_RS06345 or LEUCOC10_RS01735
   MetaNetX MNXR757

2. L-arabinose isomerase, EC 5.3.1.4
   L-arabinose <-> L-Ribulose  (cytoplasm)
   Genes: LEUCOC10_RS08230
   MetaNetX MNXR5440

3. 2-dehydro-3-deoxygluconokinase, EC 2.7.1.178, 2.7.1.45
   2-Dehydro-3-deoxy-D-gluconate + ATP -> 2-Dehydro-3-deoxy-D-gluconate 6-phosphate + ADP + H+  (cytoplasm)
   Genes: LEUCOC10_RS00445

4. L-ribulose-phosphate 4-epimerase, EC 5.1.3.4
   L-Ribulose 5-phosphate <-> D-xylulose 5-phosphate(2-)  (cytoplasm)
   Genes: LEUCOC10_RS08215 or LEUCOC10_RS04620
   MetaNetX MNXR4588

Genes: LEUCOC10_RS06345, LEUCOC10_RS01735, LEUCOC10_RS08230, LEUCOC10_RS00445, LEUCOC10_RS08215, LEUCOC10_RS04620